Cardiolipin Biosynthesis CL(18:0/18:1(9Z)/18:1(11Z)/18:3(9Z,12Z,15Z)) (SMP0099121, PW100144)

Organism: Drosophila melanogaster
Category: Metabolic

Description:
Cardiolipin (CL) is an important component of the inner mitochondrial membrane where it constitutes about 20% of the total lipid composition. It is essential for the optimal function of numerous enzymes that are involved in mitochondrial energy metabolism (Wikipedia). Cardiolipin biosynthesis occurs mainly in the mitochondria, but there also exists an alternative synthesis route for CDP-diacylglycerol that takes place in the endoplasmic reticulum. This second route may supplement this pathway. All membrane-localized enzymes are coloured dark green in the image. First, dihydroxyacetone phosphate (or glycerone phosphate) from glycolysis is used by the cytosolic enzyme glycerol-3-phosphate dehydrogenase [NAD(+)] to synthesize sn-glycerol 3-phosphate. Second, the mitochondrial outer membrane enzyme glycerol-3-phosphate acyltransferase esterifies an acyl-group to the sn-1 position of sn-glycerol 3-phosphate to form 1-acyl-sn-glycerol 3-phosphate (lysophosphatidic acid or LPA). Third, the enzyme 1-acyl-sn-glycerol-3-phosphate acyltransferase converts LPA into phosphatidic acid (PA or 1,2-diacyl-sn-glycerol 3-phosphate) by esterifying an acyl-group to the sn-2 position of the glycerol backbone. PA is then transferred to the inner mitochondrial membrane to continue cardiolipin synthesis. Fourth, magnesium-dependent phosphatidate cytidylyltransferase catalyzes the conversion of PA into CDP-diacylglycerol. Fifth, CDP-diacylglycerol--glycerol-3-phosphate 3-phosphatidyltransferase synthesizes phosphatidylglycerophosphate (PGP). Sixth, phosphatidylglycerophosphatase and protein-tyrosine phosphatase dephosphorylates PGP to form phosphatidylglycerol (PG). Last, cardiolipin synthase catalyzes the synthesis of cardiolipin by transferring a phosphatidyl group from a second CDP-diacylglycerol to PG. It requires a divalent metal cation cofactor.

Steps:
1. NADH + Dihydroxyacetone phosphate + Hydrogen Ion => NAD + Glycerol 3-phosphate; catalyst: Glycerol-3-phosphate dehydrogenase [NAD(+)], cytoplasmic (Gpdh)
2. Stearoyl-CoA + Glycerol 3-phosphate => Coenzyme A + LPA(18:0/0:0); catalyst: BcDNA.GH07066 (mino)
3. LPA(18:0/0:0) + Oleoyl-CoA => Coenzyme A + PA(18:0/18:1(9Z)); catalyst: 1-acyl-sn-glycerol-3-phosphate acyltransferase (Agpat1)
4. Transport: PA(18:0/18:1(9Z)) [Mitochondrial Outer Membrane] => PA(18:0/18:1(9Z)) [Mitochondrial Inner Membrane]
5. Cytidine triphosphate + PA(18:0/18:1(9Z)) => CDP-DG(18:0/18:1(9Z)) + Pyrophosphate; catalyst: Phosphatidate cytidylyltransferase (CdsA-RA); EC 2.7.7.41
6. CDP-DG(18:0/18:1(9Z)) + Glycerol 3-phosphate => Cytidine monophosphate + PGP(18:0/18:1(9Z)); catalyst: CDP-diacylglycerol--glycerol-3-phosphate 3-phosphatidyltransferase (PL D); EC 2.7.8.5
7. Water + PGP(18:0/18:1(9Z)) => PG(18:0/18:1(9Z)) + Phosphate; catalyst: Phosphatidylglycerophosphatase and protein-tyrosine phosphatase 1 (PTPMT1)
8. PG(18:0/18:1(9Z)) + CDP-DG(18:1(11Z)/18:3(9Z,12Z,15Z)) => Cytidine monophosphate + CL(18:0/18:1(9Z)/18:1(11Z)/18:3(9Z,12Z,15Z)); catalyst: Probable cardiolipin synthase (CMP-forming) (CLS)

Linked pathways:
Glycolysis via Dihydroxyacetone phosphate

Proteins:
Phosphatidate cytidylyltransferase (CdsA-RA, B6IDT4); BcDNA.GH07066 (mino, Q9Y137); 1-acyl-sn-glycerol-3-phosphate acyltransferase (Agpat1, Q9VYJ4); Glycerol-3-phosphate dehydrogenase [NAD(+)], cytoplasmic (Gpdh, Q9VML0); CDP-diacylglycerol--glycerol-3-phosphate 3-phosphatidyltransferase (PL D, Q9VE36); Phosphatidylglycerophosphatase and protein-tyrosine phosphatase 1 (PTPMT1, Q9VCI6); Probable cardiolipin synthase (CMP-forming) (CLS, Q9VBN4)

Metabolites:
CDP-DG(18:0/18:1(9Z)); CDP-DG(18:1(11Z)/18:3(9Z,12Z,15Z)); CL(18:0/18:1(9Z)/18:1(11Z)/18:3(9Z,12Z,15Z)); Coenzyme A; Cytidine monophosphate; Cytidine triphosphate; Dihydroxyacetone phosphate; Glycerol 3-phosphate; Hydrogen Ion; LPA(18:0/0:0); NAD; NADH; Oleoyl-CoA; PA(18:0/18:1(9Z)); PG(18:0/18:1(9Z)); PGP(18:0/18:1(9Z)); Phosphate; Pyrophosphate; Stearoyl-CoA; Water